One subsystem of AGORA2 Blautia wexlerae DSM 19850, a genome-scale metabolic model of Blautia wexlerae DSM 19850, version 2.01: 11 reactions and 10 genes.

1. acyl-carrier protein synthase, EC 2.7.8.7
   apoprotein + CoA => acyl carrier protein + H+ + adenosine 3,5-bismonophosphate(4-)  (cytosol)
   Genes: g.207068.CDS.295

2. 2 dehydropantoate formaldehyde lyase 3 methyl 2 oxobutanoate forming
   2-Dehydropantoate <=> 3-methyl-2-oxobutanoate + formaldehyde  (cytosol)
   Genes: g.207068.CDS.2517

3. 3-methyl-2-oxobutanoate hydroxymethyltransferase, EC 2.1.2.11
   3-methyl-2-oxobutanoate + H2O + 5,10-Methylenetetrahydrofolate => 2-Dehydropantoate + 5,6,7,8-Tetrahydrofolate  (cytosol)
   Genes: g.207068.CDS.2517

4. 2 dehydropantoate 2 reductase, EC 1.1.1.169
   2-Dehydropantoate + H+ + NADPH <=> NADP+ + (R)-Pantoate  (cytosol)
   Genes: g.207068.CDS.4025 or (g.207068.CDS.2210 or g.207068.CDS.828) or (g.207068.CDS.2210 or g.207068.CDS.828)

5. pantothenate synthase, EC 6.3.2.1
   beta-alanine + ATP + (R)-Pantoate => AMP + H+ + (R)-Pantothenate + Diphosphate  (cytosol)
   Genes: g.207068.CDS.3234

6. Pantothenate Kinase, EC 2.7.1.33
   ATP + (R)-Pantothenate => D-4-Phosphopantothenate + ADP + H+  (cytosol)
   Genes: g.207068.CDS.651

7. Phosphopantothenate-Cysteine Ligase, EC 6.3.2.-, 6.3.2.5
   D-4-Phosphopantothenate + ATP + L-cysteine => N-((R)-4-Phosphopantothenoyl)-L-cysteine + AMP + H+ + Diphosphate  (cytosol)
   Genes: g.207068.CDS.577

8. Phosphopantothenoylcysteine Decarboxylase, EC 4.1.1.36
   N-((R)-4-Phosphopantothenoyl)-L-cysteine + H+ => CO2 + Pantetheine 4-phosphate  (cytosol)
   Genes: g.207068.CDS.577 and g.207068.CDS.577

9. Phosphopantetheine Adenylyltransferase (Ec 2.7.7.3)
   ATP + H+ + Pantetheine 4-phosphate => Dephospho-CoA + Diphosphate  (cytosol)
   Genes: g.207068.CDS.92

10. Dephospho Coenzyme A Kinase, EC 2.7.1.24
   ATP + Dephospho-CoA => ADP + CoA + H+  (cytosol)
   Genes: g.207068.CDS.351

11. (R)-4-Phosphopantothenate:L-Cysteine Ligase Ec:6.3.2.5
   D-4-Phosphopantothenate + CTP + L-cysteine => N-((R)-4-Phosphopantothenoyl)-L-cysteine + CMP + H+ + Diphosphate  (cytosol)
   Genes: g.207068.CDS.577

Subsystem: CoA synthesis